Tropane, piperidine and pyridine alkaloid biosynthesis in Mycobacterium tuberculosis (strain ATCC 35801 / TMC 107 / Erdman)
Subsystem of Path2Models BMID000000142448, a genome-scale metabolic model of Mycobacterium tuberculosis (strain ATCC 35801 / TMC 107 / Erdman). It holds 3 reactions and 4 genes.
The model assigns no subsystems; reactions are grouped by the KEGG pathway of their KEGG reaction, so a group may be only a fragment of its pathway. Arrows are two-way because the pipeline did not curate directions.

1. L-Phenylalanine:2-oxoglutarate aminotransferase, EC 2.6.1.1, 2.6.1.24, 2.6.1.42, 2.6.1.5, 2.6.1.57, 2.6.1.58, 2.6.1.60, 2.6.1.7, 2.6.1.9
   2-oxoglutarate + L-phenylalanine <-> keto-phenylpyruvate + L-glutamate  (intracellular)
   Genes: ERDMAN_1760 or ERDMAN_2452 or ERDMAN_4137

2. L-phenylalanine:pyruvate aminotransferase, EC 2.6.1.58
   pyruvate + L-phenylalanine <-> keto-phenylpyruvate + L-alanine zwitterion  (intracellular)
   Genes: ERDMAN_1760 or ERDMAN_2452 or ERDMAN_4137

3. L-Lysine:NAD+ 6-oxidoreductase (deaminating), EC 1.4.1.18
   H2O + L-lysinium(1+) + NAD(+) <-> H(+) + NADH(2-) + NH4(+) + allysine zwitterion  (intracellular)
   Genes: ERDMAN_3606